One subsystem of 08_mko_complete_model_V1 (xinlia/BuildGEM), a genome-scale metabolic model of Methylomonas koyamae: 12 reactions.
The model file names no subsystems; reactions are grouped by the subsystem or pathway that their identifiers have in BiGG, VMH, KEGG or MetaCyc, so a group may be only a fragment of its pathway.

1. Phosphoribosylpyrophosphate synthetase, EC 2.7.6.1
   ATP + Alpha-D-Ribose 5-phosphate => AMP + H+ + 5-Phospho-alpha-D-ribose 1-diphosphate  (cytosol)
   KEGG R01049; MetaNetX MNXR103215

2. ATP phosphoribosyltransferase, EC 2.4.2.17
   ATP + 5-Phospho-alpha-D-ribose 1-diphosphate <=> Diphosphate + 1-(5-Phosphoribosyl)-ATP  (cytosol)
   Rhea 18473, 18474; KEGG R01071; MetaNetX MNXR96132

3. Phosphoribosyl-ATP pyrophosphatase, EC 3.6.1.31
   1-(5-Phosphoribosyl)-ATP + H2O => 1-(5-Phosphoribosyl)-AMP + H+ + Diphosphate  (cytosol)
   Rhea 22828, 22829; KEGG R04035; MetaNetX MNXR103155

4. Phosphoribosyl-AMP cyclohydrolase, EC 3.5.4.19
   H2O + 1-(5-Phosphoribosyl)-AMP => 1-(5-Phosphoribosyl)-5-[(5-phosphoribosylamino)methylideneamino]imidazole-4-carboxamide  (cytosol)
   Rhea 20049, 20050; KEGG R04037; MetaNetX MNXR103154

5. 1-(5-phosphoribosyl)-5-[(5-phosphoribosylamino)methylideneamino)imidazole-4-carboxamide isomerase, EC 5.3.1.16
   1-(5-Phosphoribosyl)-5-[(5-phosphoribosylamino)methylideneamino]imidazole-4-carboxamide => 5-[(5-phospho-1-deoxyribulos-1-ylamino)methylideneamino]-1-(5-phosphoribosyl)imidazole-4-carboxamide  (cytosol)
   Rhea 15469, 15470; KEGG R04640; MetaNetX MNXR103169

6. Imidazole-glycerol-3-phosphate synthase, EC 2.4.2.-, 4.1.3.-
   L-Glutamine + 5-[(5-phospho-1-deoxyribulos-1-ylamino)methylideneamino]-1-(5-phosphoribosyl)imidazole-4-carboxamide => 5-Amino-1-(5-Phospho-D-ribosyl)imidazole-4-carboxamide + D-erythro-1-(Imidazol-4-yl)glycerol 3-phosphate + L-Glutamate + H+  (cytosol)
   Rhea 24793, 24794; KEGG R04558; MetaNetX MNXR100811

7. Imidazoleglycerol-phosphate dehydratase, EC 4.2.1.19
   D-erythro-1-(Imidazol-4-yl)glycerol 3-phosphate => H2O + 3-(Imidazol-4-yl)-2-oxopropyl phosphate  (cytosol)
   Rhea 11040, 11041; KEGG R03457; MetaNetX MNXR100813

8. Histidinol-phosphate transaminase, EC 2.6.1.9
   3-(Imidazol-4-yl)-2-oxopropyl phosphate + L-Glutamate <=> L-Histidinol phosphate + 2-Oxoglutarate  (cytosol)
   Rhea 23744, 23745; KEGG R03243; MetaNetX MNXR95852

9. Histidinol-phosphatase, cytosol, EC 3.1.3.15
   H2O + H+ + L-Histidinol phosphate => L-Histidinol + Phosphate  (cytosol)
   Rhea 14465, 14466; KEGG R03013; MetaNetX MNXR100642

10. Histidinol dehydrogenase step (Histidinal forming)
   L-Histidinol + Nicotinamide adenine dinucleotide => L-histidinal + H+ + Nicotinamide adenine dinucleotide - reduced  (cytosol)
   KEGG R01163

11. Histidinol dehydrogenase (histidine forming)
   H2O + L-histidinal + Nicotinamide adenine dinucleotide => 2 H+ + L-Histidine + Nicotinamide adenine dinucleotide - reduced  (cytosol)
   KEGG R01168

12. Histidase r, EC 4.3.1.3
   L-Histidine => Urocanate + Ammonium  (cytosol)
   Rhea 21232, 21233; KEGG R01168; MetaNetX MNXR100639

Subsystem: Histidine metabolism